Cardiolipin Biosynthesis CL(16:0/18:1(9Z)/18:1(9Z)/20:1(11Z)) (SMP0081017, PW082033)

Organism: Arabidopsis thaliana
Category: Metabolic

Description
Cardiolipin (CL) is an important component of the inner mitochondrial membrane, and it is essential for the optimal function of numerous enzymes that are involved in mitochondrial energy metabolism (Wikipedia). Cardiolipin biosynthesis occurs mainly in the mitochondria. All membrane-localized enzymes are coloured dark green in the image. First, dihydroxyacetone phosphate (or glycerone phosphate) from glycolysis is used by the chloroplastic enzyme glycerol-3-phosphate dehydrogenase [NAD(+)] to synthesize sn-glycerol 3-phosphate. Second, the mitochondrial enzyme glycerol-3-phosphate acyltransferase esterifies an acyl-group to the sn-1 position of sn-glycerol 3-phosphate to form 1-acyl-sn-glycerol 3-phosphate (lysophosphatidic acid or LPA). Third, the enzyme 1-acyl-sn-glycerol-3-phosphate acyltransferase converts LPA into phosphatidic acid (PA or 1,2-diacyl-sn-glycerol 3-phosphate) by esterifying an acyl-group to the sn-2 position of the glycerol backbone. PA is then transferred to the inner mitochondrial membrane to continue cardiolipin synthesis. Fourth, magnesium-dependent phosphatidate cytidylyltransferase catalyzes the conversion of PA into CDP-diacylglycerol. Fifth, CDP-diacylglycerol--glycerol-3-phosphate 3-phosphatidyltransferase synthesizes phosphatidylglycerophosphate (PGP). Sixth, phosphatidylglycerophosphatase and protein-tyrosine phosphatase dephosphorylates PGP to form phosphatidylglycerol (PG). Last, cardiolipin synthase catalyzes the synthesis of cardiolipin by transferring a phosphatidyl group from a second CDP-diacylglycerol to PG. It requires a divalent metal cation cofactor.

Reactions and transport
1. NADH + Dihydroxyacetone phosphate + Hydrogen Ion => NAD + Glycerol 3-phosphate; catalyst: Glycerol-3-phosphate dehydrogenase [NAD(+)], chloroplastic (DHAPRD)
2. Palmityl-CoA + Glycerol 3-phosphate => Coenzyme A + LPA(16:0/0:0); catalyst: glycerol-3-phosphate acyltransferase 1 (GPAT1)
3. Oleoyl-CoA + LPA(16:0/0:0) => Coenzyme A + PA(16:0/18:1(9Z)); catalyst: 1-acyl-sn-glycerol-3-phosphate acyltransferase 3 (LPAT3)
4. Transport: PA(16:0/18:1(9Z)) [Mitochondrial Outer Membrane] => PA(16:0/18:1(9Z)) [Mitochondrial Inner Membrane]
5. PA(16:0/18:1(9Z)) + Cytidine triphosphate => CDP-DG(16:0/18:1(9Z)) + Pyrophosphate; catalyst: Phosphatidate cytidylyltransferase 1 (CDS1); EC 2.7.7.41
6. CDP-DG(16:0/18:1(9Z)) + Glycerol 3-phosphate => Cytidine monophosphate + PGP(16:0/18:1(9Z)); catalyst: CDP-diacylglycerol--glycerol-3-phosphate 3-phosphatidyltransferase 1, chloroplastic (PGP1); EC 2.7.8.5
7. Water + PGP(16:0/18:1(9Z)) => PG(16:0/18:1(9Z)) + Phosphate; catalyst: Putative dual specificity protein phosphatase DSP8 (AT2G35680)
8. CDP-DG(18:1(9Z)/20:1(11Z)) + PG(16:0/18:1(9Z)) => Cytidine monophosphate + CL(16:0/18:1(9Z)/18:1(9Z)/20:1(11Z)); catalyst: Cardiolipin synthase (CMP-forming), mitochondrial (CLS)

Linked pathways
Glycolysis via Dihydroxyacetone phosphate

Proteins
Cardiolipin synthase (CMP-forming), mitochondrial (CLS, Q93YW7); Phosphatidate cytidylyltransferase 1 (CDS1, O04928); 1-acyl-sn-glycerol-3-phosphate acyltransferase 3 (LPAT3, Q9SYC8); Putative dual specificity protein phosphatase DSP8 (AT2G35680, Q9ZQP1); glycerol-3-phosphate acyltransferase 1 (GPAT1, Q9SHJ5); CDP-diacylglycerol--glycerol-3-phosphate 3-phosphatidyltransferase 1, chloroplastic (PGP1, O80952); Glycerol-3-phosphate dehydrogenase [NAD(+)] 1, chloroplastic (DHAPRD, Q9SCX9)

Metabolites
CDP-DG(16:0/18:1(9Z)); CDP-DG(18:1(9Z)/20:1(11Z)); CL(16:0/18:1(9Z)/18:1(9Z)/20:1(11Z)); Coenzyme A; Cytidine monophosphate; Cytidine triphosphate; Dihydroxyacetone phosphate; Glycerol 3-phosphate; Hydrogen Ion; LPA(16:0/0:0); NAD; NADH; Oleoyl-CoA; PA(16:0/18:1(9Z)); PG(16:0/18:1(9Z)); PGP(16:0/18:1(9Z)); Palmityl-CoA; Phosphate; Pyrophosphate; Water